Tryptophan metabolism in Neurospora crassa OR74A
Subsystem of No description (dengxiao01/model_contorl), a genome-scale metabolic model of Neurospora crassa OR74A. It holds 4 reactions and 4 genes.
The model file names no subsystems; reactions are grouped by the subsystem or pathway that their identifiers have in BiGG, VMH, KEGG or MetaCyc, so a group may be only a fragment of its pathway.

1. mnxr100946, EC 3.7.1.3
   L-alanine + anthranilate + H(+) <=> L-kynurenine + H2O  (generic compartment 1)
   Genes: kyn-1;bna5-1;NCU09183 or kyn-2;bna5-2;NCU00463

2. mnxr100947, EC 1.14.13.9
   H(+) + L-kynurenine + O2 + NADPH <=> NADP(+) + 3-hydroxy-L-kynurenine + H2O  (generic compartment 1)
   Genes: nic-3;bna4;NCU06924

3. mnxr100656, EC 3.7.1.3
   L-alanine + H(+) + 3-hydroxyanthranilate <=> 3-hydroxy-L-kynurenine + H2O  (generic compartment 1)
   Genes: kyn-1;bna5-1;NCU09183 or kyn-2;bna5-2;NCU00463

4. mnxr151079, EC 1.13.11.6
   (2Z,4Z)-2-amino-3-carboxymuconate 6-semialdehyde <=> 3-hydroxyanthranilate + O2  (generic compartment 1)
   Genes: bna1;NCU03282

Genes: kyn-1;bna5-1;NCU09183, kyn-2;bna5-2;NCU00463, nic-3;bna4;NCU06924, bna1;NCU03282